L_lactis_310 (DriesClose/Validation-PaRMMoSaHN): cell-surface glycoconjugate-linked phosphocholine biosynthesis
Organism: an organism or community that the file does not name
3 reactions and 1 gene.

1. ATP:choline phosphotransferase, EC 2.7.1.32
   ATP + Choline → H+ + ADP + Phosphocholine  (cytosol)
   Genes: MAHDIM_04490

2. CTP:choline-phosphate cytidylyltransferase, EC 2.7.7.15
   CTP + Phosphocholine ⇌ PPi + CDPcholine  (cytosol)

3. CTP:choline-phosphate cytidylyltransferase, EC 2.7.7.15
   CTP + 2-Trimethylaminoethylphosphonate ⇌ PPi + CMP-2-trimethylaminoethylphosphonate  (cytosol)